bin1 (pavan-kumar-s/community_modelling): chitin degradation III (Serratia)
Organism: an organism or community that the file does not name
8 reactions and 1 gene.

reaction | equation | compartment | EC | gene rule | PMID
rxn00016_c0: chitobiose N-acetylglucosaminohydrolase | H2O + Chitobiose => 2 N-Acetyl-D-glucosamine | cytosol | 3.2.1.52, 3.2.1.29, 3.2.1.30 | NODE_22_89587_88571 | -
rxn02495_c0: beta-D-Galactosyl-1,4-beta-D-glucosylceramide N-acetylhexosaminohydrolase | H2O + GA2 => LacCer + N-Acetyl-D-chondrosamine | cytosol | 3.2.1.52, 3.2.1.29, 3.2.1.30 | NODE_22_89587_88571 | -
rxn02922_c0: Trihexosylceramide N-acetylhexosaminohydrolase | H2O + Globoside => N-Acetyl-D-chondrosamine + Trihexosylceramide | cytosol | 3.2.1.52, 3.2.1.29, 3.2.1.30 | NODE_22_89587_88571 | -
rxn06737_c0: N-Acetyl-D-galactosaminyl-(N-acetylneuraminyl)-D-galactosyl-D- glucosylceramide N-acetylhexosaminohydrolase | H2O + GM2 => N-Acetyl-D-chondrosamine + GM3 | cytosol | 3.2.1.52, 3.2.1.29, 3.2.1.30 | NODE_22_89587_88571 | -
rxn15005_c0: chitobiose N-acetylglucosaminohydrolase | H2O + Chitobiose => 2 N-Acetyl-beta-D-glucosamine | cytosol | 3.2.1.52, 3.2.1.29, 3.2.1.30 | NODE_22_89587_88571 | -
rxn15406_c0: beta-D-Galactosyl-1,4-beta-D-glucosylceramide N-acetylhexosaminohydrolase | H2O + GA2 => LacCer + N-Acetyl-beta-D-galactosamine | cytosol | 3.2.1.52, 3.2.1.29, 3.2.1.30 | NODE_22_89587_88571 | -
rxn15451_c0: Trihexosylceramide N-acetylhexosaminohydrolase | H2O + Globoside => Trihexosylceramide + N-Acetyl-beta-D-galactosamine | cytosol | 3.2.1.52, 3.2.1.29, 3.2.1.30 | NODE_22_89587_88571 | -
rxn15478_c0: N-Acetyl-D-galactosaminyl-(N-acetylneuraminyl)-D-galactosyl-D- glucosylceramide N-acetylhexosaminohydrolase | H2O + GM2 => GM3 + N-Acetyl-beta-D-galactosamine | cytosol | 3.2.1.52, 3.2.1.29, 3.2.1.30 | NODE_22_89587_88571 | -